KERATAN SULFATE METABOLISM in an organism or community that the file does not name
Subsystem of reduced_model_WT_P2_Bio141_with_exchange_reactions (LewisLabUCSD/iCHO3K), a genome-scale metabolic model of an organism or community that the file does not name. It holds 75 reactions and 12 genes.

reaction | equation | compartment | EC | gene rule | PMID
alpha-fucosidase, lysosomal | h2o + keratan sulfate i → l-fucose + keratan sulfate i, degradation product 1 | lysosome | - | Fuca1 | -
glycosylasparaginase, lysosomal | h2o + keratan sulfate i, degradation product 1 → protein-linked asparagine residue (n-glycosylation site) + keratan sulfate i, degradation product 2 | lysosome | - | Aga | -
endo-beta-N-acetylglucosaminidase, lysosomal | h2o + keratan sulfate i, degradation product 2 → n-acetyl-d-glucosamine + keratan sulfate i, degradation product 3 | lysosome | - | - | -
sialidase, lysosomal | h2o + keratan sulfate i, degradation product 3 → n-acetylneuraminate + keratan sulfate i, degradation product 4 | lysosome | - | Ctsa and Glb1 and Galns and Neu1 | -
galactose-6-sulfate sulfatase, lysosomal | h2o + keratan sulfate i, degradation product 4 → H+ + sulfate + keratan sulfate i, degradation product 5 | lysosome | - | Ctsa and Glb1 and Galns and Neu1 | -
beta-galactosidase, lysosomal | 2 h2o + keratan sulfate i, degradation product 5 → 2 d-galactose + keratan sulfate i, degradation product 6 | lysosome | - | (Ctsa and Glb1 and Galns and Neu1) or (Ctsa and Glb1) | -
Beta-N-Acetylhexosaminidase A, Lysosomal | 3 h2o + keratan sulfate i, degradation product 6 → 2 n-acetyl-d-glucosamine + H+ + sulfate + keratan sulfate i, degradation product 8 | lysosome | - | Hexa or (Hexa and LOC100756663 and LOC100756951 and LOC100766960) | -
beta-galactosidase, lysosomal | h2o + keratan sulfate i, degradation product 8 → d-galactose + keratan sulfate i, degradation product 9 | lysosome | - | (Ctsa and Glb1 and Galns and Neu1) or (Ctsa and Glb1) | -
Beta-N-Acetylhexosaminidase A, Lysosomal | 2 h2o + keratan sulfate i, degradation product 9 → n-acetyl-d-glucosamine + H+ + keratan sulfate i, degradation product 11 + sulfate | lysosome | - | Hexa or (Hexa and LOC100756663 and LOC100756951 and LOC100766960) | -
beta-galactosidase, lysosomal | h2o + keratan sulfate i, degradation product 11 → d-galactose + keratan sulfate i, degradation product 12 | lysosome | - | (Ctsa and Glb1 and Galns and Neu1) or (Ctsa and Glb1) | -
Beta-N-Acetylhexosaminidase A, Lysosomal | 2 h2o + keratan sulfate i, degradation product 12 → n-acetyl-d-glucosamine + H+ + sulfate + keratan sulfate i, degradation product 14 | lysosome | - | Hexa or (Hexa and LOC100756663 and LOC100756951 and LOC100766960) | -
beta-galactosidase, lysosomal | h2o + keratan sulfate i, degradation product 14 → d-galactose + keratan sulfate i, degradation product 15 | lysosome | - | (Ctsa and Glb1 and Galns and Neu1) or (Ctsa and Glb1) | -
Beta-N-Acetylhexosaminidase A, Lysosomal | 2 h2o + keratan sulfate i, degradation product 15 → n-acetyl-d-glucosamine + H+ + sulfate + keratan sulfate i, degradation product 17 | lysosome | - | Hexa or (Hexa and LOC100756663 and LOC100756951 and LOC100766960) | -
beta-galactosidase, lysosomal | h2o + keratan sulfate i, degradation product 17 → d-galactose + keratan sulfate i, degradation product 18 | lysosome | - | (Ctsa and Glb1 and Galns and Neu1) or (Ctsa and Glb1) | -
Beta-N-Acetylhexosaminidase A, Lysosomal | 2 h2o + keratan sulfate i, degradation product 18 → n-acetyl-d-glucosamine + H+ + sulfate + keratan sulfate i, degradation product 20 | lysosome | - | Hexa or (Hexa and LOC100756663 and LOC100756951 and LOC100766960) | -
beta-galactosidase, lysosomal | h2o + keratan sulfate i, degradation product 20 → d-galactose + keratan sulfate i, degradation product 21 | lysosome | - | (Ctsa and Glb1 and Galns and Neu1) or (Ctsa and Glb1) | -
Beta-N-Acetylhexosaminidase A, Lysosomal | 2 h2o + keratan sulfate i, degradation product 21 → n-acetyl-d-glucosamine + H+ + sulfate + keratan sulfate i, degradation product 23 | lysosome | - | Hexa or (Hexa and LOC100756663 and LOC100756951 and LOC100766960) | -
beta-galactosidase, lysosomal | h2o + keratan sulfate i, degradation product 23 → d-galactose + keratan sulfate i, degradation product 24 | lysosome | - | (Ctsa and Glb1 and Galns and Neu1) or (Ctsa and Glb1) | -
Beta-N-Acetylhexosaminidase A, Lysosomal | 2 h2o + keratan sulfate i, degradation product 24 → n-acetyl-d-glucosamine + H+ + sulfate + keratan sulfate i, degradation product 26 | lysosome | - | Hexa or (Hexa and LOC100756663 and LOC100756951 and LOC100766960) | -
beta-galactosidase, lysosomal | h2o + keratan sulfate i, degradation product 26 → d-galactose + keratan sulfate i, degradation product 27 | lysosome | - | (Ctsa and Glb1 and Galns and Neu1) or (Ctsa and Glb1) | -
Beta-N-Acetylhexosaminidase A, Lysosomal | 2 h2o + keratan sulfate i, degradation product 27 → n-acetyl-d-glucosamine + H+ + sulfate + keratan sulfate i, degradation product 29 | lysosome | - | Hexa or (Hexa and LOC100756663 and LOC100756951 and LOC100766960) | -
beta-galactosidase, lysosomal | h2o + keratan sulfate i, degradation product 29 → d-galactose + keratan sulfate i, degradation product 30 | lysosome | - | (Ctsa and Glb1 and Galns and Neu1) or (Ctsa and Glb1) | -
Beta-N-Acetylhexosaminidase A, Lysosomal | 2 h2o + keratan sulfate i, degradation product 30 → n-acetyl-d-glucosamine + H+ + sulfate + keratan sulfate i, degradation product 32 | lysosome | - | Hexa or (Hexa and LOC100756663 and LOC100756951 and LOC100766960) | -
beta-galactosidase, lysosomal | h2o + keratan sulfate i, degradation product 32 → d-galactose + keratan sulfate i, degradation product 33 | lysosome | - | (Ctsa and Glb1 and Galns and Neu1) or (Ctsa and Glb1) | -
Beta-N-Acetylhexosaminidase A, Lysosomal | 2 h2o + keratan sulfate i, degradation product 33 → n-acetyl-d-glucosamine + H+ + sulfate + keratan sulfate i, degradation product 35 | lysosome | - | Hexa or (Hexa and LOC100756663 and LOC100756951 and LOC100766960) | -
beta-galactosidase, lysosomal | h2o + keratan sulfate i, degradation product 35 → d-galactose + keratan sulfate i, degradation product 36 | lysosome | - | (Ctsa and Glb1 and Galns and Neu1) or (Ctsa and Glb1) | -
Beta-N-Acetylhexosaminidase A, Lysosomal | 2 h2o + keratan sulfate i, degradation product 36 → n-acetyl-d-glucosamine + H+ + sulfate + keratan sulfate i, degradation product 38 | lysosome | - | Hexa or (Hexa and LOC100756663 and LOC100756951 and LOC100766960) | -
beta-galactosidase, lysosomal | h2o + keratan sulfate i, degradation product 38 → d-galactose + keratan sulfate i, degradation product 39 | lysosome | - | (Ctsa and Glb1 and Galns and Neu1) or (Ctsa and Glb1) | -
beta-N-acetylhexosaminidase, lysosomal | h2o + keratan sulfate i, degradation product 39 → n-acetyl-d-glucosamine + keratan sulfate i, degradation product 40 | lysosome | - | (Hexa and (LOC100756663 or LOC100756951 or LOC100766960)) or Hexa or LOC100756663 or LOC100756951 or LOC100766960 | -
beta-galactosidase, lysosomal | h2o + keratan sulfate i, degradation product 40 → d-galactose + keratan sulfate i, degradation product 41 | lysosome | - | (Ctsa and Glb1 and Galns and Neu1) or (Ctsa and Glb1) | -
beta-N-acetylhexosaminidase, lysosomal | h2o + keratan sulfate i, degradation product 41 → n-acetyl-d-glucosamine + (alpha-d-mannosyl)2-beta-d-mannosyl-n-acetylglucosamine | lysosome | - | (Hexa and (LOC100756663 or LOC100756951 or LOC100766960)) or Hexa or LOC100756663 or LOC100756951 or LOC100766960 | -
galactose-6-sulfate sulfatase, lysosomal | h2o + keratan sulfate ii (core 2-linked), degradation product 1 ⇌ H+ + sulfate + keratan sulfate ii (core 2-linked), degradation product 2 | lysosome | - | Ctsa and Glb1 and Galns and Neu1 | -
beta-galactosidase, lysosomal | 2 h2o + keratan sulfate ii (core 2-linked), degradation product 2 → 2 d-galactose + keratan sulfate ii (core 2-linked), degradation product 3 | lysosome | - | (Ctsa and Glb1 and Galns and Neu1) or (Ctsa and Glb1) | -
Beta-N-Acetylhexosaminidase A, Lysosomal | 2 h2o + keratan sulfate ii (core 2-linked), degradation product 3 → n-acetyl-d-glucosamine + H+ + sulfate + keratan sulfate ii (core 2-linked), degradation product 5 | lysosome | - | Hexa or (Hexa and LOC100756663 and LOC100756951 and LOC100766960) | -
beta-galactosidase, lysosomal | h2o + keratan sulfate ii (core 2-linked), degradation product 5 → d-galactose + keratan sulfate ii (core 2-linked), degradation product 6 | lysosome | - | (Ctsa and Glb1 and Galns and Neu1) or (Ctsa and Glb1) | -
Beta-N-Acetylhexosaminidase A, Lysosomal | 2 h2o + keratan sulfate ii (core 2-linked), degradation product 6 → n-acetyl-d-glucosamine + H+ + sulfate + keratan sulfate ii (core 2-linked), degradation product 8 | lysosome | - | Hexa or (Hexa and LOC100756663 and LOC100756951 and LOC100766960) | -
beta-galactosidase, lysosomal | h2o + keratan sulfate ii (core 2-linked), degradation product 8 → d-galactose + keratan sulfate ii (core 2-linked), degradation product 9 | lysosome | - | (Ctsa and Glb1 and Galns and Neu1) or (Ctsa and Glb1) | -
beta-N-acetylhexosaminidase, lysosomal | h2o + keratan sulfate ii (core 2-linked), degradation product 9 → n-acetyl-d-glucosamine + f1alpha | lysosome | - | (Hexa and (LOC100756663 or LOC100756951 or LOC100766960)) or Hexa or LOC100756663 or LOC100756951 or LOC100766960 | -
beta-galactosidase, lysosomal | h2o + f1alpha → d-galactose + core6 g | lysosome | - | (Ctsa and Glb1 and Galns and Neu1) or (Ctsa and Glb1) | -
N-acetylglucosaminidase, lysosomal | h2o + core6 g → n-acetyl-d-glucosamine + tn antigen g | lysosome | - | - | -
Alpha-N-Acetylgalactosaminidase | H+ + tn antigen g + udp c9h11n2o12p2 → protein-linked serine residue (glycosaminoglycan attachment site) + udp-n-acetyl-d-galactosamine | lysosome | - | Naga | -
N-acetylgalactosaminidase, alpha- | H+ + tn antigen g + udp c9h11n2o12p2 → udp-n-acetyl-d-galactosamine + protein-linked serine or threonine residue (o-glycosylation site) | lysosome | - | Naga | -
N-acetylglucosamine-6-sulfatase, lysosomal | h2o + keratan sulfate ii (core 2-linked), degradation product 3 ⇌ H+ + sulfate + keratan sulfate ii (core 2-linked), degradation product 4 | lysosome | - | Gns | -
beta-N-acetylhexosaminidase, lysosomal | h2o + keratan sulfate ii (core 2-linked), degradation product 4 → n-acetyl-d-glucosamine + keratan sulfate ii (core 2-linked), degradation product 5 | lysosome | - | (Hexa and (LOC100756663 or LOC100756951 or LOC100766960)) or Hexa or LOC100756663 or LOC100756951 or LOC100766960 | -
N-acetylglucosamine-6-sulfatase, lysosomal | h2o + keratan sulfate ii (core 2-linked), degradation product 6 ⇌ H+ + sulfate + keratan sulfate ii (core 2-linked), degradation product 7 | lysosome | - | Gns | -
beta-N-acetylhexosaminidase, lysosomal | h2o + keratan sulfate ii (core 2-linked), degradation product 7 → n-acetyl-d-glucosamine + keratan sulfate ii (core 2-linked), degradation product 8 | lysosome | - | (Hexa and (LOC100756663 or LOC100756951 or LOC100766960)) or Hexa or LOC100756663 or LOC100756951 or LOC100766960 | -
galactose-6-sulfate sulfatase, lysosomal | h2o + keratan sulfate ii (core 4-linked), degradation product 1 ⇌ H+ + sulfate + keratan sulfate ii (core 4-linked), degradation product 2 | lysosome | - | Ctsa and Glb1 and Galns and Neu1 | -
beta-galactosidase, lysosomal | 2 h2o + keratan sulfate ii (core 4-linked), degradation product 2 → 2 d-galactose + keratan sulfate ii (core 4-linked), degradation product 3 | lysosome | - | (Ctsa and Glb1 and Galns and Neu1) or (Ctsa and Glb1) | -
Beta-N-Acetylhexosaminidase A, Lysosomal | 3 h2o + keratan sulfate ii (core 4-linked), degradation product 3 → 2 n-acetyl-d-glucosamine + H+ + sulfate + keratan sulfate ii (core 2-linked), degradation product 5 | lysosome | - | Hexa or (Hexa and LOC100756663 and LOC100756951 and LOC100766960) | -
N-acetylglucosamine-6-sulfatase, lysosomal | h2o + keratan sulfate ii (core 4-linked), degradation product 3 ⇌ H+ + sulfate + keratan sulfate ii (core 4-linked), degradation product 4 | lysosome | - | Gns | -
beta-N-acetylhexosaminidase, lysosomal | 2 h2o + keratan sulfate ii (core 4-linked), degradation product 4 → 2 n-acetyl-d-glucosamine + keratan sulfate ii (core 2-linked), degradation product 5 | lysosome | - | (Hexa and (LOC100756663 or LOC100756951 or LOC100766960)) or Hexa or LOC100756663 or LOC100756951 or LOC100766960 | -
N-acetylglucosamine-6-sulfatase, lysosomal | h2o + keratan sulfate i, degradation product 36 → H+ + sulfate + keratan sulfate i, degradation product 37 | lysosome | - | Gns | -
beta-N-acetylhexosaminidase, lysosomal | h2o + keratan sulfate i, degradation product 37 → n-acetyl-d-glucosamine + keratan sulfate i, degradation product 38 | lysosome | - | (Hexa and (LOC100756663 or LOC100756951 or LOC100766960)) or Hexa or LOC100756663 or LOC100756951 or LOC100766960 | -
N-acetylglucosamine-6-sulfatase, lysosomal | h2o + keratan sulfate i, degradation product 33 → H+ + sulfate + keratan sulfate i, degradation product 34 | lysosome | - | Gns | -
beta-N-acetylhexosaminidase, lysosomal | h2o + keratan sulfate i, degradation product 34 → n-acetyl-d-glucosamine + keratan sulfate i, degradation product 35 | lysosome | - | (Hexa and (LOC100756663 or LOC100756951 or LOC100766960)) or Hexa or LOC100756663 or LOC100756951 or LOC100766960 | -
N-acetylglucosamine-6-sulfatase, lysosomal | h2o + keratan sulfate i, degradation product 30 → H+ + sulfate + keratan sulfate i, degradation product 31 | lysosome | - | Gns | -
beta-N-acetylhexosaminidase, lysosomal | h2o + keratan sulfate i, degradation product 31 → n-acetyl-d-glucosamine + keratan sulfate i, degradation product 32 | lysosome | - | (Hexa and (LOC100756663 or LOC100756951 or LOC100766960)) or Hexa or LOC100756663 or LOC100756951 or LOC100766960 | -
N-acetylglucosamine-6-sulfatase, lysosomal | h2o + keratan sulfate i, degradation product 27 → H+ + sulfate + keratan sulfate i, degradation product 28 | lysosome | - | Gns | -
beta-N-acetylhexosaminidase, lysosomal | h2o + keratan sulfate i, degradation product 28 → n-acetyl-d-glucosamine + keratan sulfate i, degradation product 29 | lysosome | - | (Hexa and (LOC100756663 or LOC100756951 or LOC100766960)) or Hexa or LOC100756663 or LOC100756951 or LOC100766960 | -
N-acetylglucosamine-6-sulfatase, lysosomal | h2o + keratan sulfate i, degradation product 24 → H+ + sulfate + keratan sulfate i, degradation product 25 | lysosome | - | Gns | -
beta-N-acetylhexosaminidase, lysosomal | h2o + keratan sulfate i, degradation product 25 → n-acetyl-d-glucosamine + keratan sulfate i, degradation product 26 | lysosome | - | (Hexa and (LOC100756663 or LOC100756951 or LOC100766960)) or Hexa or LOC100756663 or LOC100756951 or LOC100766960 | -
N-acetylglucosamine-6-sulfatase, lysosomal | h2o + keratan sulfate i, degradation product 21 → H+ + sulfate + keratan sulfate i, degradation product 22 | lysosome | - | Gns | -
beta-N-acetylhexosaminidase, lysosomal | h2o + keratan sulfate i, degradation product 22 → n-acetyl-d-glucosamine + keratan sulfate i, degradation product 23 | lysosome | - | (Hexa and (LOC100756663 or LOC100756951 or LOC100766960)) or Hexa or LOC100756663 or LOC100756951 or LOC100766960 | -
N-acetylglucosamine-6-sulfatase, lysosomal | h2o + keratan sulfate i, degradation product 18 → H+ + sulfate + keratan sulfate i, degradation product 19 | lysosome | - | Gns | -
beta-N-acetylhexosaminidase, lysosomal | h2o + keratan sulfate i, degradation product 19 → n-acetyl-d-glucosamine + keratan sulfate i, degradation product 20 | lysosome | - | (Hexa and (LOC100756663 or LOC100756951 or LOC100766960)) or Hexa or LOC100756663 or LOC100756951 or LOC100766960 | -
N-acetylglucosamine-6-sulfatase, lysosomal | h2o + keratan sulfate i, degradation product 15 → H+ + sulfate + keratan sulfate i, degradation product 16 | lysosome | - | Gns | -
beta-N-acetylhexosaminidase, lysosomal | h2o + keratan sulfate i, degradation product 16 → n-acetyl-d-glucosamine + keratan sulfate i, degradation product 17 | lysosome | - | (Hexa and (LOC100756663 or LOC100756951 or LOC100766960)) or Hexa or LOC100756663 or LOC100756951 or LOC100766960 | -
N-acetylglucosamine-6-sulfatase, lysosomal | h2o + keratan sulfate i, degradation product 12 → H+ + sulfate + keratan sulfate i, degradation product 13 | lysosome | - | Gns | -
beta-N-acetylhexosaminidase, lysosomal | h2o + keratan sulfate i, degradation product 13 → n-acetyl-d-glucosamine + keratan sulfate i, degradation product 14 | lysosome | - | (Hexa and (LOC100756663 or LOC100756951 or LOC100766960)) or Hexa or LOC100756663 or LOC100756951 or LOC100766960 | -
N-acetylglucosamine-6-sulfatase, lysosomal | h2o + keratan sulfate i, degradation product 9 → H+ + sulfate + keratan sulfate i, degradation product 10 | lysosome | - | Gns | -
beta-N-acetylhexosaminidase, lysosomal | h2o + keratan sulfate i, degradation product 10 → n-acetyl-d-glucosamine + keratan sulfate i, degradation product 11 | lysosome | - | (Hexa and (LOC100756663 or LOC100756951 or LOC100766960)) or Hexa or LOC100756663 or LOC100756951 or LOC100766960 | -
N-acetylglucosamine-6-sulfatase, lysosomal | h2o + keratan sulfate i, degradation product 6 → H+ + sulfate + keratan sulfate i, degradation product 7 | lysosome | - | Gns | -
beta-N-acetylhexosaminidase, lysosomal | 2 h2o + keratan sulfate i, degradation product 7 → 2 n-acetyl-d-glucosamine + keratan sulfate i, degradation product 8 | lysosome | - | (Hexa and (LOC100756663 or LOC100756951 or LOC100766960)) or Hexa or LOC100756663 or LOC100756951 or LOC100766960 | -
sialidase, lysosomal | h2o + keratan sulfate ii (core 2-linked) → n-acetylneuraminate + keratan sulfate ii (core 2-linked), degradation product 1 | lysosome | - | Ctsa and Glb1 and Galns and Neu1 | -
sialidase, lysosomal | h2o + keratan sulfate ii (core 4-linked) → n-acetylneuraminate + keratan sulfate ii (core 4-linked), degradation product 1 | lysosome | - | Ctsa and Glb1 and Galns and Neu1 | -

Genes: Naga, Hexa, LOC100756663, LOC100756951, LOC100766960, Fuca1, Ctsa, Glb1, Galns, Neu1, Aga, Gns